One subsystem of AGORA2 Klebsiella sp 4 1 44FAA, a genome-scale metabolic model of Klebsiella sp 4 1 44FAA, version 2.01: 13 reactions and 13 genes.
Reactions are grouped by the subsystem they have in other AGORA2 strains.

1. 3,4-Dihydroxy-2-butanone-4-phosphate synthase, EC 4.1.99.12
   D-ribulose 5-phosphate(2-) => 3,4-dihydroxy-2-butanone 4-phosphate + Formate + H+  (cytoplasm)
   Genes: HMPREF1024_RS08725 and HMPREF1024_RS12920
   MetaNetX MNXR26412

2. riboflavin synthase, EC 2.5.1.9
   4-(1-D-Ribitylamino)-5-aminouracil + 3,4-dihydroxy-2-butanone 4-phosphate => 6,7-Dimethyl-8-(1-D-ribityl)lumazine + 2 H2O + phosphate  (cytoplasm)
   Genes: HMPREF1024_RS19905
   MetaNetX MNXR82301

3. riboflavin synthase, EC 2.5.1.9
   2 6,7-Dimethyl-8-(1-D-ribityl)lumazine => 4-(1-D-Ribitylamino)-5-aminouracil + Riboflavin  (cytoplasm)
   Genes: HMPREF1024_RS21850
   MetaNetX MNXR84099

4. Riboflavin Kinase, EC 2.7.1.26
   ATP + Riboflavin => ADP + FMN + H+  (cytoplasm)
   Genes: HMPREF1024_RS07635 and HMPREF1024_RS07635
   KEGG R00549; MetaNetX MNXR103429

5. FMN Adenylyltransferase, EC 2.7.7.2
   ATP + FMN + H+ => FAD + Diphosphate  (cytoplasm)
   Genes: HMPREF1024_RS07635 and HMPREF1024_RS07635
   Rhea 17240; KEGG R00161; MetaNetX MNXR95501

6. FMN reductase, EC 1.5.1.29
   FMN + H+ + NADH => Reduced FMN + NAD+  (cytoplasm)
   Genes: HMPREF1024_RS16515
   MetaNetX MNXR69003

7. Ferroxidase, EC 1.16.3.1
   4 Fe2+ + 4 H+ + O2 => 4 Fe3+ + 2 H2O  (cytoplasm)
   Genes: HMPREF1024_RS17170
   MetaNetX MNXR2250

8. GTP cyclohydrolase II, EC 3.5.4.25
   GTP + 3 H2O => 2,5-Diamino-6-hydroxy-4-(5-phosphoribosylamino)-pyrimidine + Formate + 2 H+ + Diphosphate  (cytoplasm)
   Genes: HMPREF1024_RS08725
   MetaNetX MNXR2835

9. diaminohydroxyphosphoribosylaminopyrimidine deaminase, EC 3.5.4.26
   2,5-Diamino-6-hydroxy-4-(5-phosphoribosylamino)-pyrimidine + H2O + H+ => 5-Amino-6-(5-phosphoribosylamino)uracil + Ammonium  (cytoplasm)
   Genes: HMPREF1024_RS19910 and HMPREF1024_RS19910
   MetaNetX MNXR82287

10. 5-amino-6-(5-phosphoribosylamino)uracil reductase, EC 1.1.1.193
   5-Amino-6-(5-phosphoribosylamino)uracil + H+ + NADPH => 5-Amino-6-(5-phosphoribitylamino)uracil + NADP+  (cytoplasm)
   Genes: HMPREF1024_RS19910
   MetaNetX MNXR745

11. pyrimidine phosphatase, EC 3.1.3.-
   5-Amino-6-(5-phosphoribitylamino)uracil + H2O => 4-(1-D-Ribitylamino)-5-aminouracil + phosphate  (cytoplasm)
   MetaNetX MNXR4352

12. GTP diphosphokinase, EC 2.7.6.5
   ATP + GTP => AMP + Guanosine 3-diphosphate 5-triphosphate + H+  (cytoplasm)
   Genes: HMPREF1024_RS14445 or HMPREF1024_RS11195
   MetaNetX MNXR69192

13. 5-Nucleotidase (dTMP), EC 3.1.3.35, 3.1.3.5, 3.1.3.89
   H2O + NMN => phosphate + N-Ribosylnicotinamide  (cytoplasm)
   Genes: HMPREF1024_RS02720 or HMPREF1024_RS19435 or HMPREF1024_RS05500
   MetaNetX MNXR15016

Genes: HMPREF1024_RS19910, HMPREF1024_RS08725, HMPREF1024_RS12920, HMPREF1024_RS17170, HMPREF1024_RS07635, HMPREF1024_RS16515, HMPREF1024_RS14445, HMPREF1024_RS11195, HMPREF1024_RS02720, HMPREF1024_RS19435, HMPREF1024_RS05500, HMPREF1024_RS19905, HMPREF1024_RS21850

Subsystem: Vitamin B2 metabolism